One carbon pool by folate in an organism or community that the file does not name
Subsystem of SRR9222086.asm1 (Gibbons-Lab/2021_microbiome_course_data), a genome-scale metabolic model of an organism or community that the file does not name. It holds 4 reactions and 3 genes.
The model file names no subsystems; reactions are grouped by the subsystem or pathway that their identifiers have in BiGG, VMH, KEGG or MetaCyc, so a group may be only a fragment of its pathway.

reaction | equation | compartment | EC | gene rule | PMID
Dihydrofolate reductase (NAD+) | 7,8-Dihydrofolate + H+ + NADH => NAD+ + 5,6,7,8-Tetrahydrofolate | cytosol | 1.5.1.3 | k141_224_8 or k141_224_9 | -
Glycine cleavage complex | S Aminomethyldihydrolipoylprotein CH6NS2X + 5,6,7,8-Tetrahydrofolate => Dihydrolipolprotein H2S2X + 5,10-Methylenetetrahydrofolate + Ammonium | cytosol | 2.1.2.10 | - | -
MRF | Reduced ferredoxin + 3 H+ + 5,10-Methylenetetrahydrofolate => 5-Methyltetrahydrofolate + Oxidized ferredoxin | cytosol | - | - | -
FGFT_1 | N1-(5-Phospho-D-ribosyl)glycinamide + H2O + 5,10-Methenyltetrahydrofolate => N2-Formyl-N1-(5-phospho-D-ribosyl)glycinamide + 2 H+ + 5,6,7,8-Tetrahydrofolate | cytosol | - | k141_37_30 | -

Genes: k141_224_8, k141_224_9, k141_37_30